Glycosphingolipid biosynthesis - lacto and neolacto series in Homo sapiens
Subsystem of Generic genome-scale metabolic model of Homo sapiens (vttresearch/Comp2GPR), a genome-scale metabolic model of Homo sapiens. It holds 50 reactions and 27 genes.
The model file names no subsystems; reactions are grouped by the subsystem or pathway that their identifiers have in BiGG, VMH, KEGG or MetaCyc, so a group may be only a fragment of its pathway.

reaction | equation | compartment | EC | gene rule | PMID
UDP-GlcNAc:betaGal beta-1,3-N-acetylglucosaminyltransferase (LacCer pool) | LacCer pool + UDP-N-acetylglucosamine => H+ + lc3Cer + UDP | cytosol | 2.4.1.206 | B3GNT5 | -
N-acetyl-beta-D-glucosaminide beta-(1,3)-galactosyltransferase (lc3Cer) | lc3Cer + UDP-galactose => H+ + lc4Cer + UDP | cytosol | 2.4.1.86 | B3GALT2 or B3GALT1 or B3GALT5 | -
N-acetyllactosaminide alpha-2,3-sialyltransferase (CMP-N-acetylneuraminate) | CMP-N-acetylneuraminate + lc4Cer => 3-isoLM1 + CMP | cytosol | 2.4.3.6 | ST3GAL4 or ST3GAL3 | -
3-galactosyl-N-acetylglucosaminide 4-alpha-L-fucosyltransferase (3-isoLM1) | 3-isoLM1 + GDP-L-fucose => fuc-3-isoLM1 + GDP + H+ | cytosol | 2.4.1.65 | FUT5 or FUT6 or FUT3 | -
3-galactosyl-N-acetylglucosaminide 4-alpha-L-fucosyltransferase (GDP-L-fucose) | GDP-L-fucose + lc4Cer => fuc-Lc4Cer + GDP + H+ | cytosol | 2.4.1.65 | FUT5 or FUT6 or FUT3 | -
type 1 galactoside alpha-(1,2)-fucosyltransferase (GDP-L-fucose) | GDP-L-fucose + lc4Cer => GDP + H+ + IV2Fuc-Lc4Cer | cytosol | 2.4.1.69 | FUT1 or FUT2 | -
IV2Fuc-Lc4Cer to G00042 conversion | IV2Fuc-Lc4Cer + UDP-N-acetyl-D-galactosamine => H+ + type I A glycolipid + UDP | cytosol | 2.4.1.40 | ABO | -
3-galactosyl-N-acetylglucosaminide 4-alpha-L-fucosyltransferase (GDP-L-fucose) | GDP-L-fucose + type I A glycolipid => fucacgalfucgalacglcgalgluside heparan sulfate + GDP + H+ | cytosol | 2.4.1.65 | FUT5 or FUT6 or FUT3 | -
fucosylgalactoside 3-alpha-galactosyltransferase (IV2Fuc-Lc4Cer) | IV2Fuc-Lc4Cer + UDP-galactose => H+ + type I B glycolipid + UDP | cytosol | 2.4.1.37 | ABO | -
3-galactosyl-N-acetylglucosaminide 4-alpha-L-fucosyltransferase (G00040) | G00040 + GDP + H+ <=> GDP-L-fucose + type I B glycolipid | cytosol | 2.4.1.65 | FUT5 or FUT3 | -
Galactoside alpha-1,2-L-fucosyltransferase | G00038 + GDP-L-fucose => GDP + H+ + type I B glycolipid | cytosol | 2.4.1.69 | FUT1 or FUT2 | -
3-galactosyl-N-acetylglucosaminide 4-alpha-L-fucosyltransferase (GDP-L-fucose) | GDP-L-fucose + IV2Fuc-Lc4Cer => GDP + H+ + IV2Fuc,III4Fuc-Lc4Cer | cytosol | 2.4.1.65 | FUT5 or FUT6 or FUT3 | -
4-galactosyl-N-acetylglucosaminide 3-alpha-L-fucosyltransferase (GDP-L-fucose) | GDP-L-fucose + sialyl-3-paragloboside => GDP + H+ + IV3NeuAc,III3Fuc-nLc4Cer | cytosol | 2.4.1.152, 2.4.1.- | FUT9 or FUT7 or FUT4 | -
type 1 galactoside alpha-(1,2)-fucosyltransferase (GDP-L-fucose) | GDP-L-fucose + nLc5Cer(G00051) => GDP + H+ + type II B antigen | cytosol | 2.4.1.69 | FUT1 or FUT2 | -
4-galactosyl-N-acetylglucosaminide 3-alpha-L-fucosyltransferase (GDP-L-fucose) | GDP-L-fucose + IV2Fuc-nLc4Cer => GDP + H+ + III3,IV2Fuc-nLc4Cer | cytosol | 2.4.1.152, 2.4.1.- | FUT9 or FUT7 or FUT4 | -
type 1 galactoside alpha-(1,2)-fucosyltransferase (GDP-L-fucose) | GDP-L-fucose + paragloboside => GDP + H+ + IV2Fuc-nLc4Cer | cytosol | 2.4.1.69 | FUT1 or FUT2 | -
fucosylgalactoside 3-alpha-galactosyltransferase (IV2Fuc-nLc4Cer) | IV2Fuc-nLc4Cer + UDP-galactose => H+ + type II B antigen + UDP | cytosol | 2.4.1.37 | ABO | -
IV2Fuc-nLc4Cer to type II A antigen conversion | IV2Fuc-nLc4Cer + UDP-N-acetyl-D-galactosamine => H+ + type II A antigen + UDP | cytosol | 2.4.1.40 | ABO | -
type II A antigen to G00057 conversion | type II A antigen + UDP-galactose => G00057 + H+ + UDP | cytosol | 2.4.1.- | - | -
type 1 galactoside alpha-(1,2)-fucosyltransferase (G00057) | G00057 + GDP-L-fucose => GDP + H+ + type III H glycolipid | cytosol | 2.4.1.69 | FUT1 or FUT2 | -
G00058 to G00059 conversion | type III H glycolipid + UDP-N-acetyl-D-galactosamine => H+ + type III A glycolipid + UDP | cytosol | 2.4.1.40 | ABO | -
4-galactosyl-N-acetylglucosaminide 3-alpha-L-fucosyltransferase (GDP-L-fucose) | GDP-L-fucose + paragloboside => GDP + H+ + III3Fuc-nLc4Cer | cytosol | 2.4.1.152, 2.4.1.65, 2.4.1.- | FUT5 or FUT6 or FUT3 or FUT9 or FUT4 | -
4-galactosyl-N-acetylglucosaminide 3-alpha-L-fucosyltransferase (GDP-L-fucose) | GDP-L-fucose + nLc8Cer => G00084 + GDP + H+ | cytosol | 2.4.1.152, 2.4.1.65, 2.4.1.- | FUT5 or FUT6 or FUT3 or FUT9 or FUT4 | -
4-galactosyl-N-acetylglucosaminide 3-alpha-L-fucosyltransferase (G00084) | G00084 + GDP-L-fucose => G00085 + GDP + H+ | cytosol | 2.4.1.152, 2.4.1.65, 2.4.1.- | FUT5 or FUT6 or FUT3 or FUT9 or FUT4 | -
4-galactosyl-N-acetylglucosaminide 3-alpha-L-fucosyltransferase (G00085) | G00085 + GDP-L-fucose => G00086 + GDP + H+ | cytosol | 2.4.1.152, 2.4.1.65, 2.4.1.- | FUT5 or FUT6 or FUT3 or FUT9 or FUT4 | -
4-galactosyl-N-acetylglucosaminide 3-alpha-L-fucosyltransferase (GDP-L-fucose) | GDP-L-fucose + nLc6Cer => GDP + H+ + V3Fuc-nLc6Cer | cytosol | 2.4.1.152, 2.4.1.65, 2.4.1.- | FUT5 or FUT6 or FUT3 or FUT9 or FUT4 | -
4-galactosyl-N-acetylglucosaminide 3-alpha-L-fucosyltransferase (GDP-L-fucose) | GDP-L-fucose + V3Fuc-nLc6Cer => GDP + H+ + V3Fuc,III3Fuc-nLc6Cer | cytosol | 2.4.1.152, 2.4.1.65, 2.4.1.- | FUT5 or FUT6 or FUT3 or FUT9 or FUT4 | -
type 1 galactoside alpha-(1,2)-fucosyltransferase (GDP-L-fucose) | GDP-L-fucose + nLc6Cer => GDP + H+ + VI2Fuc-nLc6 | cytosol | 2.4.1.69 | FUT1 or FUT2 | -
4-galactosyl-N-acetylglucosaminide 3-alpha-L-fucosyltransferase (GDP-L-fucose) | GDP-L-fucose + VI2Fuc-nLc6 => G00081 + GDP + H+ | cytosol | 2.4.1.152, 2.4.1.65, 2.4.1.- | FUT5 or FUT6 or FUT3 or FUT9 or FUT4 | -
4-galactosyl-N-acetylglucosaminide 3-alpha-L-fucosyltransferase (G00081) | G00081 + GDP-L-fucose => G00082 + GDP + H+ | cytosol | 2.4.1.152, 2.4.1.65, 2.4.1.- | FUT5 or FUT6 or FUT3 or FUT9 or FUT4 | -
fucosylgalactoside 3-alpha-galactosyltransferase (UDP-galactose) | UDP-galactose + VI2Fuc-nLc6 => G00083 + H+ + UDP | cytosol | 2.4.1.37 | ABO | -
UDP-N-acetyl-D-galactosamine to G00072 conversion | UDP-N-acetyl-D-galactosamine + VI2Fuc-nLc6 => G00072 + H+ + UDP | cytosol | 2.4.1.40 | ABO | -
G00072 to G00073 conversion | G00072 + UDP-galactose => G00073 + H+ + UDP | cytosol | 2.4.1.- | - | -
type 1 galactoside alpha-(1,2)-fucosyltransferase (G00073) | G00073 + GDP-L-fucose => G00074 + GDP + H+ | cytosol | 2.4.1.69 | FUT1 or FUT2 | -
G00074 to type IIIAb conversion | G00074 + UDP-N-acetyl-D-galactosamine => H+ + type IIIAb + UDP | cytosol | 2.4.1.40 | ABO | -
type 1 galactoside alpha-(1,2)-fucosyltransferase (GDP-L-fucose) | GDP-L-fucose + iso-nLc8Cer => GDP + H+ + monofucosyllactoisooctaosylceramide | cytosol | 2.4.1.69 | FUT1 or FUT2 | -
type 1 galactoside alpha-(1,2)-fucosyltransferase (GDP-L-fucose) | GDP-L-fucose + monofucosyllactoisooctaosylceramide => G00079 + GDP + H+ | cytosol | 2.4.1.69 | FUT1 or FUT2 | -
4-galactosyl-N-acetylglucosaminide 3-alpha-L-fucosyltransferase (GDP-L-fucose) | GDP-L-fucose + nLc6Cer => GDP + H+ + III3Fuc-nLc6Cer | cytosol | 2.4.1.152, 2.4.1.65, 2.4.1.- | FUT5 or FUT6 or FUT3 or FUT9 or FUT4 | -
N-acetyllactosaminide 3-alpha-galactosyltransferase (lc4Cer) | lc4Cer + UDP-galactose => G00038 + H+ + UDP | cytosol | 2.4.1.87 | GBGT1 | -
beta-1,4-galactosyltransferase (lc3Cer) | lc3Cer + UDP-galactose => H+ + paragloboside + UDP | cytosol | 2.4.1.- | B4GALT1 or B4GALT2 or B4GALT4 or B4GALT3 | -
ST3 beta-galactoside alpha-2,3-sialyltransferase (CMP-N-acetylneuraminate) | CMP-N-acetylneuraminate + paragloboside => CMP + H+ + sialyl-3-paragloboside | cytosol | 2.4.3.6 | ST3GAL6 | -
ST8 alpha-N-acetyl-neuraminide alpha-2,8-sialyltransferase (CMP-N-acetylneuraminate) | CMP-N-acetylneuraminate + sialyl-3-paragloboside => 3,8-LD1 + CMP + H+ | cytosol | 2.4.3.8 | ST8SIA1 | -
N-acetyllactosaminide 3-alpha-galactosyltransferase (paragloboside) | paragloboside + UDP-galactose => H+ + nLc5Cer(G00051) + UDP | cytosol | 2.4.1.87 | GBGT1 | -
N-acetyllactosaminide beta-1,3-N-acetylglucosaminyltransferase (paragloboside) | paragloboside + UDP-N-acetylglucosamine => H+ + nLc5Cer + UDP | cytosol | 2.4.1.149, 2.4.1.- | B3GNT2 or B3GNT4 or B3GNT3 | -
beta-1,4-galactosyltransferase (nLc5Cer) | nLc5Cer + UDP-galactose => H+ + nLc6Cer + UDP | cytosol | 2.4.1.- | B4GALT1 or B4GALT2 or B4GALT4 or B4GALT3 | -
N-acetyllactosaminide beta-1,3-N-acetylglucosaminyltransferase (nLc6Cer) | nLc6Cer + UDP-N-acetylglucosamine => H+ + nLc7Cer + UDP | cytosol | 2.4.1.149, 2.4.1.- | B3GNT2 or B4GAT1 or B3GNT4 or B3GNT3 | -
UDP-GlcNAc:betaGal beta-1,3-N-acetylglucosaminyltransferase (nLc7Cer) | nLc7Cer + UDP-galactose => H+ + nLc8Cer + UDP | cytosol | 2.4.1.- | B3GNT3 | -
glucosaminyl (N-acetyl) transferase 2 (I blood group) (nLc6Cer) | nLc6Cer + UDP-N-acetylglucosamine => G00077 + H+ + UDP | cytosol | 2.4.1.150 | GCNT2 | -
G00077 to iso-nLc8Cer conversion | G00077 + UDP-galactose => H+ + iso-nLc8Cer + UDP | cytosol | 2.4.1.- | - | -
ST3 beta-galactoside alpha-2,3-sialyltransferase (CMP-N-acetylneuraminate) | CMP-N-acetylneuraminate + nLc6Cer => CMP + H+ + VI3NeuAc-nLc6Cer | cytosol | 2.4.3.6 | ST3GAL6 | -

Genes: B3GNT5, B3GALT2, B3GALT1, B3GALT5, ST3GAL4, ST3GAL3, FUT5, FUT6, FUT3, FUT1, FUT2, GBGT1, ABO, B4GALT1, B4GALT2, B4GALT4, B4GALT3, ST3GAL6, ST8SIA1, FUT9, FUT7, FUT4, B3GNT2, B3GNT4, B3GNT3, B4GAT1, GCNT2